Sulfur cycle - Thioalkalivibrio versutus
KEGG pathway tvr01320
Organism: Thioalkalivibrio versutus (Prokaryotes > Bacteria > other Gammaproteobacteria > Thioalkalivibrio)
Genes are placed on KEGG's reference pathway by orthology. The organism may not use every step.
Class: Pathway map

Reactions:
* Thiosulfate => Tetrathionate. 2 Thiosulfate + 2 Ferricytochrome c <=> Tetrathionate + 2 Ferrocytochrome c (R00029, EC 1.8.2.2). Catalysed by thiosulfate dehydrogenase: TVD_02035.
* Thiosulfate => Sulfate. Thiosulfate + 5 H2O + 8 Ferricytochrome c <=> 2 Sulfate + 8 Ferrocytochrome c + 10 H+ (R10151). Catalysed by L-cysteine S-thiosulfotransferase: TVD_11755; L-cysteine S-thiosulfotransferase: TVD_11745, TVD_11750; S-sulfosulfanyl-L-cysteine sulfohydrolase: TVD_06210, TVD_10675; sulfur-oxidizing protein SoxY: TVD_13670; sulfur-oxidizing protein SoxZ: TVD_13675.
* Hydrogen sulfide => Sulfur. Hydrogen sulfide + 2 Ferricytochrome c <=> Sulfur + 2 Ferrocytochrome c + 2 H+ (R09499, EC 1.8.2.3). Catalysed by sulfide dehydrogenase [flavocytochrome c] flavoprotein chain: TVD_01535; cytochrome subunit of sulfide dehydrogenase: TVD_01540.

Modules complete in this genome:
* Sulfur oxidation, SOX system, thiosulfate => sulfate (M00595)
* Sulfide oxidation, sulfide => sulfur (M00985)
